One subsystem of Thermus_thermophilus_HB8_SEED_model (yw595/SEED), a genome-scale metabolic model of Thermus thermophilus HB8: 5 reactions and 9 genes.

1. L-Glutamate:NADP+ oxidoreductase (transaminating), EC 1.4.1.13
   NADP + 2 L-Glutamate <=> NADPH + 2-Oxoglutarate + L-Glutamine + H+  (cytosol)
   Genes: peg.1779

2. L-Glutamate:NAD+ oxidoreductase (deaminating), EC 1.4.1.2
   H2O + NAD + L-Glutamate <=> NADH + NH3 + 2-Oxoglutarate + H+  (cytosol)
   Genes: peg.1888 and peg.1889

3. L-Aspartate:2-oxoglutarate aminotransferase, EC 2.6.1.1
   2-Oxoglutarate + L-Aspartate <=> L-Glutamate + Oxaloacetate  (cytosol)
   Genes: (peg.1053) or (peg.373) or (peg.440) or (peg.77)

4. L-Glutamate:ammonia ligase (ADP-forming), EC 6.3.1.2
   ATP + NH3 + L-Glutamate => ADP + Phosphate + L-Glutamine + H+  (cytosol)
   Genes: peg.1582

5. L-Glutamate racemase, EC 5.1.1.3
   L-Glutamate <=> D-Glutamate  (cytosol)
   Genes: peg.1955

Subsystem: Glutamine, Glutamate, Aspartate and Asparagine Biosynthesis